# Arginine biosynthesis - Listeria monocytogenes SLCC7179 (serotype 3a)
KEGG pathway lmos00220
Organism: Listeria monocytogenes SLCC7179 (serotype 3a) (Prokaryotes > Bacteria > Bacilli > Listeria)
The steps and any description are KEGG's general ones. This genome's genes are matched to them by orthology.
Class: Metabolism > Amino acid metabolism

Ornithine biosynthesis, glutamate => ornithine (module M00028, complete in this genome)
1) L-Glutamate => N-Acetyl-L-glutamate. Acetyl-CoA + L-Glutamate <=> CoA + N-Acetyl-L-glutamate (R00259, EC 2.3.1.1). Catalysed by glutamate N-acetyltransferase / amino-acid N-acetyltransferase: argJ (LMOSLCC7179_1565).
2) N-Acetyl-L-glutamate => N-Acetyl-L-glutamate 5-phosphate. ATP + N-Acetyl-L-glutamate <=> ADP + N-Acetyl-L-glutamate 5-phosphate (R02649, EC 2.7.2.8). Catalysed by acetylglutamate kinase: argB (LMOSLCC7179_1564).
3) N-Acetyl-L-glutamate 5-phosphate => N-Acetyl-L-glutamate 5-semialdehyde. N-Acetyl-L-glutamate 5-semialdehyde + Orthophosphate + NADP+ <=> N-Acetyl-L-glutamate 5-phosphate + NADPH + H+ (R03443, EC 1.2.1.38). Catalysed by N-acetyl-gamma-glutamyl-phosphate reductase: argC (LMOSLCC7179_1566).
4) N-Acetyl-L-glutamate 5-semialdehyde => N-Acetylornithine. N-Acetylornithine + 2-Oxoglutarate <=> N-Acetyl-L-glutamate 5-semialdehyde + L-Glutamate (R02283, EC 2.6.1.11). Catalysed by acetylornithine/N-succinyldiaminopimelate aminotransferase: argD (LMOSLCC7179_1563).
5) N-Acetylornithine <=> L-Ornithine. N-Acetylornithine + L-Glutamate <=> L-Ornithine + N-Acetyl-L-glutamate (R02282, EC 2.3.1.35). Catalysed by glutamate N-acetyltransferase / amino-acid N-acetyltransferase: argJ.

Arginine biosynthesis, ornithine => arginine (module M00844, complete in this genome)
1) Carbamoyl phosphate + L-Ornithine => L-Citrulline. Carbamoyl phosphate + L-Ornithine <=> Orthophosphate + L-Citrulline (R01398, EC 2.1.3.3). Catalysed by ornithine carbamoyltransferase: argF (LMOSLCC7179_1562).
2) L-Citrulline + L-Aspartate => N-(L-Arginino)succinate. ATP + L-Citrulline + L-Aspartate <=> AMP + Diphosphate + N-(L-Arginino)succinate (R01954, EC 6.3.4.5). Catalysed by argininosuccinate synthase: argG (LMOSLCC7179_2063).
3) N-(L-Arginino)succinate => L-Arginine + Fumarate. N-(L-Arginino)succinate <=> Fumarate + L-Arginine (R01086, EC 4.3.2.1). Catalysed by argininosuccinate lyase: argH (LMOSLCC7179_2064).

Ornithine-ammonia cycle (module M00978, partly present)
1) Ammonia => L-Glutamine. ATP + L-Glutamate + Ammonia <=> ADP + Orthophosphate + L-Glutamine (R00253, EC 6.3.1.2). Catalysed by glutamine synthetase: glnA (LMOSLCC7179_1269).
2) L-Glutamine => Carbamoyl phosphate. 2 ATP + L-Glutamine + HCO3- + H2O <=> 2 ADP + Orthophosphate + L-Glutamate + Carbamoyl phosphate (R00575, EC 6.3.5.5). Catalysed by carbamoyl-phosphate synthase large subunit: carB (LMOSLCC7179_1808); carbamoyl-phosphate synthase small subunit: carA (LMOSLCC7179_1809).
3) Carbamoyl phosphate => L-Citrulline. Reaction R01398 (argF), as in step 1 of module M00844.
4) L-Citrulline => N-(L-Arginino)succinate. Reaction R01954 (argG), as in step 2 of module M00844.
5) N-(L-Arginino)succinate => L-Arginine. Reaction R01086 (argH), as in step 3 of module M00844.
6) L-Arginine => CO2 + Ammonia. Reaction R13308. No gene is listed for this step.

Further reactions
Ammonia <=> Carbamoyl phosphate. ATP + Ammonia + HCO3- <=> ADP + Carbamoyl phosphate + H2O (R00150, EC 2.7.2.2). Catalysed by carbamate kinase: arcC (LMOSLCC7179_0045).
L-Glutamate <=> Ammonia. L-Glutamate + NADP+ + H2O <=> 2-Oxoglutarate + Ammonia + NADPH + H+ (R00248, EC 1.4.1.4). Catalysed by glutamate dehydrogenase (NADP+): gdhA (LMOSLCC7179_0536).
L-Arginine <=> L-Citrulline. L-Arginine + H2O <=> L-Citrulline + Ammonia (R00552, EC 3.5.3.6). Catalysed by arginine deiminase: arcA (LMOSLCC7179_0049).
L-Glutamine => Ammonia. L-Glutamine + H2O <=> L-Glutamate + Ammonia (R00256, EC 3.5.1.2, 6.3.5.5). Catalysed by carbamoyl-phosphate synthase large subunit: carB; carbamoyl-phosphate synthase small subunit: carA; phosphoribosylformylglycinamidine synthase subunit PurQ / glutaminase: purQ (LMOSLCC7179_1742).
2-Oxoglutarate => L-Glutamate. L-Aspartate + 2-Oxoglutarate <=> Oxaloacetate + L-Glutamate (R00355, EC 2.6.1.1). Catalysed by aspartate aminotransferase: aspB-1 (LMOSLCC7179_1869).

Modules complete in this genome
Ornithine biosynthesis, glutamate => ornithine (M00028)
Arginine biosynthesis, ornithine => arginine (M00844)
